AGORA2 Bacillus cereus VDM006: CoA synthesis
Organism: Bacillus cereus VDM006
12 reactions and 15 genes.

reaction | equation | compartment | EC | gene rule | PMID
ACPS1: acyl-carrier protein synthase | apoprotein + CoA → acyl carrier protein + H+ + adenosine 3,5-bismonophosphate(4-) | cytosol | 2.7.8.7 | KOW_RS25480 | -
r0578: ATP:Pantothenate 4-Phosphotransferase | ATP + pantetheine ⇌ ADP + H+ + Pantetheine 4-phosphate | cytosol | 2.7.1.33 | 1085379.3.3168_8.peg or 1085379.3.581_9.peg | -
PTPAT: Phosphopantetheine Adenylyltransferase (Ec 2.7.7.3) | ATP + H+ + Pantetheine 4-phosphate → Dephospho-CoA + Diphosphate | cytosol | - | 1085379.3.4482_15.peg or 1085379.3.905_16.peg | -
DPCOAK: Dephospho Coenzyme A Kinase | ATP + Dephospho-CoA → ADP + CoA + H+ | cytosol | 2.7.1.24 | 1085379.3.5135_12.peg | -
2DHPL: 2 dehydropantoate formaldehyde lyase 3 methyl 2 oxobutanoate forming | 2-Dehydropantoate ⇌ 3-methyl-2-oxobutanoate + formaldehyde | cytosol | - | KOW_RS25870 | -
MOHMT: 3-methyl-2-oxobutanoate hydroxymethyltransferase | 3-methyl-2-oxobutanoate + H2O + 5,10-Methylenetetrahydrofolate → 2-Dehydropantoate + 5,6,7,8-Tetrahydrofolate | cytosol | 2.1.2.11 | 1085379.3.1958.peg | -
DPR: 2-dehydropantoate 2-reductase | 2-Dehydropantoate + H+ + NADPH → NADP+ + (R)-Pantoate | cytosol | 1.1.1.169 | 1085379.3.2306.peg or 1085379.3.4473.peg | -
PANTS: pantothenate synthase | beta-alanine + ATP + (R)-Pantoate → AMP + H+ + (R)-Pantothenate + Diphosphate | cytosol | 6.3.2.1 | 1085379.3.1959.peg | -
PNTK: Pantothenate Kinase | ATP + (R)-Pantothenate → D-4-Phosphopantothenate + ADP + H+ | cytosol | 2.7.1.33 | 1085379.3.3168_8.peg or 1085379.3.581_9.peg | -
PPNCL3: Phosphopantothenate-Cysteine Ligase | D-4-Phosphopantothenate + ATP + L-cysteine → N-((R)-4-Phosphopantothenoyl)-L-cysteine + AMP + H+ + Diphosphate | cytosol | 6.3.2.-, 6.3.2.5 | KOW_RS19525 or KOW_RS13035 | -
PPCDC: Phosphopantothenoylcysteine Decarboxylase | N-((R)-4-Phosphopantothenoyl)-L-cysteine + H+ → CO2 + Pantetheine 4-phosphate | cytosol | 4.1.1.36 | 1085379.3.4416.peg | -
r0671: (R)-4-Phosphopantothenate:L-Cysteine Ligase Ec:6.3.2.5 | D-4-Phosphopantothenate + CTP + L-cysteine → N-((R)-4-Phosphopantothenoyl)-L-cysteine + CMP + H+ + Diphosphate | cytosol | 6.3.2.5 | 1085379.3.3182.peg or 1085379.3.4416.peg | -